iB21_1397 (pascalaldo/bigg_models_data): tRNA charging
Organism: an organism or community that the file does not name
22 reactions and 24 genes.
The model file names no subsystems; reactions are grouped by the subsystem or pathway that their identifiers have in BiGG, VMH, KEGG or MetaCyc, so a group may be only a fragment of its pathway.

1. Alanyl-tRNA synthetase, EC 6.1.1.7
   L-Alanine + ATP + tRNA(Ala) → L-Alanyl-tRNA(Ala) + AMP + Diphosphate  (cytosol)
   Genes: B21_02512

2. Arginyl-tRNA synthetase, EC 6.1.1.19
   L-Arginine + ATP + tRNA(Arg) → AMP + L-Arginyl-tRNA(Arg) + Diphosphate  (cytosol)
   Genes: B21_01836

3. Asparaginyl-tRNA synthetase, EC 6.1.1.22
   L-Asparagine + ATP + tRNA(Asn) → AMP + L-Asparaginyl-tRNA(Asn) + Diphosphate  (cytosol)
   Genes: B21_00941

4. Aspartyl-tRNA synthetase, EC 6.1.1.12, 6.1.1.23
   L-Aspartate + ATP + tRNA(Asp) → AMP + L-Aspartyl-tRNA(Asp) + Diphosphate  (cytosol)
   Genes: B21_01825

5. Cysteinyl-tRNA synthetase, EC 6.1.1.15, 6.1.1.16
   ATP + L-Cysteine + tRNA(Cys) → AMP + L-Cysteinyl-tRNA(Cys) + Diphosphate  (cytosol)
   Genes: B21_00481

6. Glutaminyl-tRNA synthetase, EC 6.1.1.18
   ATP + L-Glutamine + tRNA(Gln) → AMP + L-Glutaminyl-tRNA(Gln) + Diphosphate  (cytosol)
   Genes: B21_00628

7. Glycyl-tRNA synthetase, EC 6.1.1.14
   ATP + Glycine + tRNA(Gly) → AMP + Glycyl-tRNA(Gly) + Diphosphate  (cytosol)
   Genes: B21_03361 and B21_03362

8. Histidyl-tRNA synthetase, EC 6.1.1.21
   ATP + L-Histidine + tRNA(His) → AMP + L-Histidyl-tRNA(His) + Diphosphate  (cytosol)
   Genes: B21_02368

9. Isoleucyl-tRNA synthetase, EC 6.1.1.5
   ATP + L-Isoleucine + tRNA(Ile) → AMP + L-Isoleucyl-tRNA(Ile) + Diphosphate  (cytosol)
   Genes: B21_00029

10. Leucyl-tRNA synthetase, EC 6.1.1.4
   ATP + L-Leucine + tRNA(Leu) → AMP + L-Leucyl-tRNA(Leu) + Diphosphate  (cytosol)
   Genes: B21_00600

11. Lysyl-tRNA synthetase, EC 6.1.1.6
   ATP + L-Lysine + tRNA(Lys) → AMP + L-Lysine-tRNA (Lys) + Diphosphate  (cytosol)
   Genes: B21_03962 or B21_02685

12. Methionyl-tRNA synthetase, EC 6.1.1.10
   ATP + L-Methionine + tRNA(Met) → AMP + L-Methionyl-tRNA (Met) + Diphosphate  (cytosol)
   Genes: B21_02002

13. Methionyl-tRNA formyltransferase, EC 2.1.2.9
   10-Formyltetrahydrofolate + L-Methionyl-tRNA (Met) → N-Formylmethionyl-tRNA + H+ + 5,6,7,8-Tetrahydrofolate  (cytosol)
   Genes: B21_03089

14. Phenylalanyl-tRNA synthetase, EC 6.1.1.20
   ATP + L-Phenylalanine + tRNA(Phe) → AMP + L-Phenylalanyl-tRNA(Phe) + Diphosphate  (cytosol)
   Genes: B21_01671 and B21_01672

15. Prolyl-tRNA synthetase, EC 6.1.1.15
   ATP + L-Proline + tRNA(Pro) → AMP + Diphosphate + L-Prolyl-tRNA(Pro)  (cytosol)
   Genes: B21_00192

16. Seryl-tRNA synthetase, EC 6.1.1.11
   ATP + L-Serine + tRNA(Ser) → AMP + Diphosphate + L-Seryl-tRNA(Ser)  (cytosol)
   Genes: B21_00904

17. Seryl-tRNA synthetase (selenocystein), EC 6.1.1.11
   ATP + L-Serine + tRNA(SeCys) → AMP + Diphosphate + L-Seryl-tRNA(Sec)  (cytosol)
   Genes: B21_00904

18. selenocysteine synthase, EC 2.9.1.1
   Selenophosphate + L-Seryl-tRNA(Sec) → H+ + Phosphate + L-Selenocysteinyl-tRNA(Sec)  (cytosol)
   Genes: B21_03397

19. Threonyl-tRNA synthetase, EC 6.1.1.3
   ATP + L-Threonine + tRNA(Thr) → AMP + Diphosphate + L-Threonyl-tRNA(Thr)  (cytosol)
   Genes: B21_01677

20. Tryptophanyl-tRNA synthetase, EC 6.1.1.2
   ATP + tRNA(Trp) + L-Tryptophan → AMP + Diphosphate + L-Tryptophanyl-tRNA(Trp)  (cytosol)
   Genes: B21_03188

21. tyrosyl-tRNA synthetase, EC 6.1.1.1
   ATP + tRNA(Tyr) + L-Tyrosine → AMP + Diphosphate + L-Tyrosyl-tRNA(Tyr)  (cytosol)
   Genes: B21_01597

22. Valyl-tRNA synthetase, EC 6.1.1.9
   ATP + tRNA(Val) + L-Valine → AMP + Diphosphate + L-Valyl-tRNA(Val)  (cytosol)
   Genes: B21_04088

Genes: B21_02512, B21_01836, B21_00941, B21_01825, B21_00481, B21_03089, B21_00628, B21_03361, B21_03362, B21_02368, B21_00029, B21_00600, B21_03962, B21_02685, B21_02002, B21_01671, B21_01672, B21_00192, B21_03397, B21_00904, B21_01677, B21_03188, B21_01597, B21_04088